One subsystem of 342617.7 (emmamglass/PATHGENN), a genome-scale metabolic model of Streptococcus agalactiae CJB111: 6 reactions and 1 gene.
The model file names no subsystems; reactions are grouped by the subsystem or pathway that their identifiers have in BiGG, VMH, KEGG or MetaCyc, so a group may be only a fragment of its pathway.
The model names genes by KEGG entries, such as sfd:USDA257_c54430. These are probably homologs, not this organism's own genes.

reaction | equation | compartment | EC | gene rule | PMID
4-fluorobenzoate,NADH:oxygen oxidoreductase (1,2-hydroxylating) | 4-Fluorobenzoate + NADH + O2 + H+ <-> 4-Fluorocyclohexadiene-cis,cis-1,2-diol-1-carboxylate + NAD | cytosol | 1.14.12.10 | sfd:USDA257_c54430 | -
2-fluorobenzoate,NADH:oxygen oxidoreductase (1,2-hydroxylating) | 2-Fluorobenzoate + NADH + O2 + H+ <-> 2-Fluorocyclohexadiene-cis,cis-1,2-diol-1-carboxylate + NAD | cytosol | 1.14.12.10 | sfd:USDA257_c54430 | -
3-fluorobenzoate,NADH:oxygen oxidoreductase (1,2-hydroxylating) | 3-Fluorobenzoate + NADH + O2 + H+ <-> 3-Fluorocyclohexadiene-cis,cis-1,2-diol-1-carboxylate + NAD | cytosol | 1.14.12.10 | sfd:USDA257_c54430 | -
2-fluorobenzoate,NADH:oxygen oxidoreductase (1,2-hydroxylating) | NADH + O2 + H+ + 2-Fluorobenzoate <-> 6-Fluorocyclohexadiene-cis,cis-1,2-diol-1-carboxylate + NAD | cytosol | 1.14.12.10 | sfd:USDA257_c54430 | -
3-fluorobenzoate,NADH:oxygen oxidoreductase (1,2-hydroxylating) | NADH + O2 + H+ + 3-Fluorobenzoate <-> 5-Fluorocyclohexadiene-cis,cis-1,2-diol-1-carboxylate + NAD | cytosol | 1.14.12.10 | sfd:USDA257_c54430 | -
5-keto-D-fructose reductase (NADP+) | O-Acetyl-L-homoserine + Selenocysteine <-> Acetate + H+ + Selenocystathionine | cytosol | 1.1.1.124, 1.1.1.138, 1.1.1.14 | - | -

Subsystem: Fluorobenzoate degradation